Propanoate metabolism in Pseudomonas putida KT2440
Subsystem of pputida_growth_product_cost (HamedRst/GEM-engine), a genome-scale metabolic model of Pseudomonas putida KT2440. It holds 3 reactions and 3 genes.
The model file names no subsystems; reactions are grouped by the subsystem or pathway that their identifiers have in BiGG, VMH, KEGG or MetaCyc, so a group may be only a fragment of its pathway.

1. Acetoacetyl-CoA:acetate CoA-transferase, EC 6.2.1.16
   acetoacetate + ATP(4-) + coenzyme A(4-) → acetoacetyl-CoA(4-) + adenosine 5'-monophosphate(2-) + diphosphate(3-)  (cytosol)
   Genes: aacs
   Rhea 16117

2. acetyl-CoA synthase (propionate), EC 6.2.1.1
   ATP(4-) + coenzyme A(4-) + propionate → adenosine 5'-monophosphate(2-) + propionyl-CoA(4-) + diphosphate(3-)  (cytosol)
   Genes: prpE
   Rhea 20373

3. methylmalonate semialdehyde dehydrogenase acylating, EC 1.2.1.27
   coenzyme A(4-) + (S)-methylmalonate semialdehyde + NAD(1-) → CO2 + NADH(2-) + propionyl-CoA(4-)  (cytosol)
   Genes: mmsA-II
   Rhea 31047